AGORA2 Bacillus pseudomycoides Rock3 17: Cholesterol metabolism
Organism: Bacillus pseudomycoides Rock3 17
4 reactions and 4 genes.

- Dimethylallyl diphosphate + Isopentenyl diphosphate -> Geranyl diphosphate + Diphosphate in the cytosol. Dimethylallyltranstransferase (EC 2.5.1.1), encoded by unknown genes and Bacillus_pseudomycoides_Rock3_17__.RAST.CDS.3668.
- Geranyl diphosphate + Isopentenyl diphosphate -> Farnesyl diphosphate + Diphosphate in the cytosol. Geranyltranstransferase (EC 2.5.1.10), encoded by unknown genes and Bacillus_pseudomycoides_Rock3_17__.RAST.CDS.3668.
- Farnesyl diphosphate + Isopentenyl diphosphate -> 2-trans,6-trans,10-trans-geranylgeranyl diphosphate(3-) + Diphosphate in the cytosol. Farnesyltranstransferase (EC 2.5.1.29), encoded by Bacillus_pseudomycoides_Rock3_17__.RAST.CDS.1335 or Bacillus_pseudomycoides_Rock3_17__.RAST.CDS.1337.
- Farnesyl diphosphate + Isopentenyl diphosphate -> Diphosphate + trans,trans,cis-Geranylgeranyl diphosphate in the cytosol. Farnesyltranstransferase (Trans, Trans, Cis-Geranylgeranyl Diphosphate-Generating) (EC 2.5.1.-), encoded by Bacillus_pseudomycoides_Rock3_17__.RAST.CDS.3286.

Genes: Bacillus_pseudomycoides_Rock3_17__.RAST.CDS.3668, Bacillus_pseudomycoides_Rock3_17__.RAST.CDS.1335, Bacillus_pseudomycoides_Rock3_17__.RAST.CDS.1337, Bacillus_pseudomycoides_Rock3_17__.RAST.CDS.3286